SRR9220605.asm1 (Gibbons-Lab/2021_microbiome_course_data): Phosphonate and phosphinate metabolism
Organism: an organism or community that the file does not name
3 reactions and 1 gene.
The model file names no subsystems; reactions are grouped by the subsystem or pathway that their identifiers have in BiGG, VMH, KEGG or MetaCyc, so a group may be only a fragment of its pathway.

reaction | equation | compartment | EC | gene rule | PMID
2 aminoethylphosphonate pyruvate transaminase | 2-Aminoethylphosphonate + Pyruvate ⇌ L-Alanine + Phosphonoacetaldehyde + H+ | cytosol | - | - | -
Phosphonoaldehyde dehydrogenase   NADH | NADH + O2 + Phosphonoacetaldehyde ⇌ H2O + NAD+ + Phosphonoacetate | cytosol | - | - | -
Phosphonoacetate hydrolase | H2O + Phosphonoacetate → Acetate + Phosphate | cytosol | - | k141_110_37 | -